Monobactam biosynthesis - Streptomyces sp. S8
KEGG pathway strx00261
Organism: Streptomyces sp. S8 (Prokaryotes > Bacteria > Actinomycetota > Streptomyces)
Projected from a reference pathway through KEGG orthologs, so not all of it need apply to this organism.
Only part of this genome's gene assignments is listed here.
Class: Metabolism > Biosynthesis of other secondary metabolites

## Genes
- A6E92_17250: aspartate-semialdehyde dehydrogenase [K00133; EC 1.2.1.11]
- A6E92_21750: aspartate-semialdehyde dehydrogenase [K00133; EC 1.2.1.11]
